blankName (saracardoso/Metabolic_Models): Biotin metabolism
Organism: Homo sapiens
14 reactions and 4 genes.

- biocytin + H2O => biotin + lysine in the nucleus. MAR07662 (EC 3.5.1.12), encoded by BTD.
- biocytin + H2O => biotin + lysine in the extracellular. MAR07663 (EC 3.5.1.12), encoded by BTD.
- biocytin + H2O => biotin + lysine in the cytosol. MAR07661 (EC 3.5.1.12), encoded by BTD.
- ATP + biotin + H+ => biotinyl-5-AMP + PPi in the cytosol. MAR07668 (EC 6.3.4.9, 6.3.4.10, 6.3.4.11, 6.3.4.15), encoded by HLCS.
- apoC-lys + biotinyl-5-AMP => AMP + apoC-lys_btn + H+ in the cytosol. MAR07670 (EC 6.3.4.9, 6.3.4.10, 6.3.4.11, 6.3.4.15), encoded by HLCS.
- apoC-lys_btn + H2O => MAM00185c + biocytin in the cytosol. MAR07671 (EC 3.4.-.-), no gene assigned.
- MAM00185c + lysine => apoC-lys + H+ + H2O in the cytosol. MAR07669, no gene assigned.
- apoC-lys_btn + ATP + HCO3- => ADP + carboxybiotin-carboxyl-carrier + H+ + Pi in the cytosol. MAR07672 (EC 6.3.4.14), encoded by ACACB or ACACA. Closed in the default model.
- acetyl-CoA + carboxybiotin-carboxyl-carrier => apoC-lys_btn + malonyl-CoA in the cytosol. MAR07673 (EC 6.4.1.2), encoded by ACACB or ACACA. Closed in the default model.
- lysine + MAM00185m => H+ + H2O + apoC-lys in the mitochondria. Apocarboxylase Formation, Mitochondrial, no gene assigned.
- apoC-lys + biotinyl-5-AMP => AMP + H+ + apoC-lys_btn in the mitochondria. Holocarboxylase Synthestase (Biotin Protein Ligase), Mitochondrial (EC 3.5.1.12), encoded by HLCS.
- H2O + apoC-lys_btn => MAM00185m + biocytin in the mitochondria. Proteolysis of ApoC-Lys-Biotin, Mitochondrial, no gene assigned.
- H2O + biocytin => lysine + biotin in the mitochondria. Biotinidase (Biotin), Mitochondrial (EC 3.5.1.12), encoded by BTD. PMID 12459313, 15059618.
- ATP + H+ + biotin => PPi + biotinyl-5-AMP in the mitochondria. Biotin-[Acetyl Coenzyme A-Carboxylase] Ligase, Mitochondrial (EC 6.3.4.15), encoded by HLCS. PMID 12459313, 7842009.